One subsystem of AGORA 1.03 Bacillus licheniformis ATCC 14580, a genome-scale metabolic model of Bacillus licheniformis ATCC 14580: 12 reactions and 11 genes.

reaction | equation | compartment | EC | gene rule | PMID
acyl-carrier protein synthase | apoprotein + CoA => acyl carrier protein + H+ + adenosine 3,5-bismonophosphate(4-) | cytosol | 2.7.8.7 | - | -
ATP:Pantothenate 4-Phosphotransferase | ATP + pantetheine <=> ADP + H+ + Pantetheine 4-phosphate | cytosol | - | g.649.peg.1798 | -
Phosphopantetheine Adenylyltransferase (Ec 2.7.7.3) | ATP + H+ + Pantetheine 4-phosphate => Dephospho-CoA + Diphosphate | cytosol | - | 279010.5.peg.1567 | -
Dephospho Coenzyme A Kinase | ATP + Dephospho-CoA => ADP + CoA + H+ | cytosol | 2.7.1.24 | 279010.5.peg.3417 | -
2 dehydropantoate formaldehyde lyase 3 methyl 2 oxobutanoate forming | 2-Dehydropantoate <=> 3-methyl-2-oxobutanoate + formaldehyde | cytosol | - | g.649.peg.4385 | -
3-methyl-2-oxobutanoate hydroxymethyltransferase | 3-methyl-2-oxobutanoate + H2O + 5,10-Methylenetetrahydrofolate => 2-Dehydropantoate + 5,6,7,8-Tetrahydrofolate | cytosol | 2.1.2.11 | 279010.5.peg.228 | -
2 dehydropantoate 2 reductase | 2-Dehydropantoate + H+ + NADPH <=> NADP+ + (R)-Pantoate | cytosol | - | 279010.5.peg.1575 | -
pantothenate synthase | beta-alanine + ATP + (R)-Pantoate => AMP + H+ + (R)-Pantothenate + Diphosphate | cytosol | 6.3.2.1 | 279010.5.peg.227 | -
Pantothenate Kinase | ATP + (R)-Pantothenate => D-4-Phosphopantothenate + ADP + H+ | cytosol | 2.7.1.33 | 279010.5.peg.1466 or 279010.5.peg.385 | -
Phosphopantothenate-Cysteine Ligase | D-4-Phosphopantothenate + ATP + L-cysteine => N-((R)-4-Phosphopantothenoyl)-L-cysteine + AMP + H+ + Diphosphate | cytosol | 6.3.2, 6.3.2.5 | 279010.5.peg.1860 | -
Phosphopantothenoylcysteine Decarboxylase | N-((R)-4-Phosphopantothenoyl)-L-cysteine + H+ => CO2 + Pantetheine 4-phosphate | cytosol | 4.1.1.36 | 279010.5.peg.1860 | -
(R)-4-Phosphopantothenate:L-Cysteine Ligase Ec:6.3.2.5 | D-4-Phosphopantothenate + CTP + L-cysteine => N-((R)-4-Phosphopantothenoyl)-L-cysteine + CMP + H+ + Diphosphate | cytosol | - | g.649.peg.581 | -

Genes: g.649.peg.4385, 279010.5.peg.3417, 279010.5.peg.1575, 279010.5.peg.228, 279010.5.peg.227, 279010.5.peg.1466, 279010.5.peg.385, 279010.5.peg.1860, 279010.5.peg.1567, g.649.peg.1798, g.649.peg.581

Subsystem: CoA synthesis